AGORA2 Helicobacter pylori GAM201Ai: Lysine metabolism
Organism: Helicobacter pylori GAM201Ai
12 reactions and 16 genes.
Reactions are grouped by the subsystem they have in other AGORA2 strains.

reaction | equation | compartment | EC | gene rule | PMID
Lysine biosynthesis AAA pathway 2/AcetylCoA to Lysine | N2-Acetyl-L-aminoadipyl-delta-phosphate + Nicotinamide adenine dinucleotide phosphate - reduced => N2-Acetyl-L-aminoadipate semialdehyde + Nicotinamide adenine dinucleotide phosphate + hydrogenphosphate | cytoplasm | - | HMPREF1403_RS03825 or WP_002207034.1 | -
N2-(D-1-carboxylethyl)-L-lysine:NADP+ oxidoreductase (L-lysine-forming) | Water + Lysopine + Nicotinamide adenine dinucleotide phosphate <=> proton + L-lysine + Nicotinamide adenine dinucleotide phosphate - reduced + Pyruvate | cytoplasm | - | HMPREF1403_RS03650 or WP_002207007.1 | -
lysine decarboxylase | proton + L-lysine => 1,5-Diaminopentane + Carbon dioxide | cytoplasm | 4.1.1.18 | WP_001934625.1 or HMPREF1403_RS08250 | -
4-hydroxy-tetrahydrodipicolinate synthase | L-Aspartate 4-semialdehyde + Pyruvate <=> 4-hydroxy-tetrahydrodipicolinate + Water + proton | cytoplasm | - | 1159031.3.639.peg | -
4-hydroxy-tetrahydrodipicolinate reductase | 4-hydroxy-tetrahydrodipicolinate + proton + Nicotinamide adenine dinucleotide - reduced <=> Water + Nicotinamide adenine dinucleotide + 2,3,4,5-Tetrahydrodipicolinate | cytoplasm | - | 1159031.3.938.peg | -
tetrahydrodipicolinate succinylase | Water + Succinyl-CoA + 2,3,4,5-Tetrahydrodipicolinate => Coenzyme A + N-Succinyl-2-L-amino-6-oxoheptanedioate | cytoplasm | 2.3.1.117 | 1159031.3.426.peg | -
succinyldiaminopimelate transaminase | 2-Oxoglutarate + N-Succinyl-LL-2,6-diaminoheptanedioate <=> L-glutamate + N-Succinyl-2-L-amino-6-oxoheptanedioate | cytoplasm | 2.6.1.17 | 1159031.3.424_9.peg | -
N6-(L-1,3-Dicarboxypropyl)-L-lysine:NAD+ oxidoreductase | Water + Nicotinamide adenine dinucleotide + L-saccharopinate(1-) <=> L-allysine + L-glutamate + proton + Nicotinamide adenine dinucleotide - reduced | cytoplasm | - | WP_001934837.1 | -
N-acetyl-L,L-diaminopimelate deacetylase | Water + N6-Acetyl-LL-2,6-diaminoheptanedioate <=> LL-2,6-Diaminoheptanedioate + Acetate | cytoplasm | 3.5.1.47 | 1159031.3.903_17.peg | -
diaminopimelate epimerase | LL-2,6-Diaminoheptanedioate <=> meso-2,6-Diaminoheptanedioate | cytoplasm | 5.1.1.7 | WP_001933839.1 or HMPREF1403_RS04685 | -
diaminopimelate decarboxylase | meso-2,6-Diaminoheptanedioate + proton => Carbon dioxide + L-lysine | cytoplasm | 4.1.1.20 | 1159031.3.635_21.peg | -
succinyl-diaminopimelate desuccinylase | Water + N-Succinyl-LL-2,6-diaminoheptanedioate => LL-2,6-Diaminoheptanedioate + Succinate | cytoplasm | 3.5.1.18 | 1159031.3.1355.peg | -